A KEGG organism pathway
Organism: Mycobacterium tuberculosis CTRI-2 (Prokaryotes > Bacteria > Actinomycetota > Mycobacterium)
Derived from the reference map by orthology, which does not show that the pathway is active here.

[Reactions]
  1,3,4,6-Tetrachloro-1,4-cyclohexadiene => 2,4,5-Trichloro-2,5-cyclohexadiene-1-ol. 1,3,4,6-Tetrachloro-1,4-cyclohexadiene + H2O <=> 2,4,5-Trichloro-2,5-cyclohexadiene-1-ol + Hydrochloric acid (R05369, EC 3.8.1.5). Catalysed by haloalkane dehalogenase: dhaA (MTCTRI2_2627), MTCTRI2_2331, MTCTRI2_1865.
  2,4,5-Trichloro-2,5-cyclohexadiene-1-ol => 2,5-Dichloro-2,5-cyclohexadiene-1,4-diol. 2,4,5-Trichloro-2,5-cyclohexadiene-1-ol + H2O <=> 2,5-Dichloro-2,5-cyclohexadiene-1,4-diol + Hydrochloric acid (R05370, EC 3.8.1.5). Catalysed by haloalkane dehalogenase: dhaA, MTCTRI2_2331, MTCTRI2_1865.
  2,5-Dichloro-carboxymethylenebut-2-en-4-olide => 2,5-Dichloro-4-oxohex-2-enedioate. 2,5-Dichloro-carboxymethylenebut-2-en-4-olide + H2O <=> 2,5-Dichloro-4-oxohex-2-enedioate (R06835, EC 3.1.1.45). Catalysed by carboxymethylenebutenolidase: MTCTRI2_2092, MTCTRI2_2818.
  cis-2-Chloro-4-carboxymethylenebut-2-en-1,4-olide => 2-Chloromaleylacetate. cis-2-Chloro-4-carboxymethylenebut-2-en-1,4-olide + H2O <=> 2-Chloromaleylacetate (R05511, EC 3.1.1.45). Catalysed by carboxymethylenebutenolidase: MTCTRI2_2092, MTCTRI2_2818.
  trans-4-Carboxymethylenebut-2-en-4-olide => 2-Maleylacetate. trans-4-Carboxymethylenebut-2-en-4-olide + H2O <=> 2-Maleylacetate (R06838, EC 3.1.1.45). Catalysed by carboxymethylenebutenolidase: MTCTRI2_2092, MTCTRI2_2818.
  cis-4-Carboxymethylenebut-2-en-4-olide => 2-Maleylacetate. cis-4-Carboxymethylenebut-2-en-4-olide + H2O <=> 2-Maleylacetate (R03893, EC 3.1.1.45). Catalysed by carboxymethylenebutenolidase: MTCTRI2_2092, MTCTRI2_2818.
  Protoanemonin => cis-Acetylacrylate. Protoanemonin + H2O <=> cis-Acetylacrylate (R05510, EC 3.1.1.45). Catalysed by carboxymethylenebutenolidase: MTCTRI2_2092, MTCTRI2_2818.
  beta-1,2,3,4,5,6-Hexachlorocyclohexane => beta-2,3,4,5,6-Pentachlorocyclohexanol. beta-1,2,3,4,5,6-Hexachlorocyclohexane + H2O <=> beta-2,3,4,5,6-Pentachlorocyclohexanol + Hydrochloric acid (R07669, EC 3.8.1.5). Catalysed by haloalkane dehalogenase: dhaA, MTCTRI2_2331, MTCTRI2_1865.
  beta-2,3,4,5,6-Pentachlorocyclohexanol => beta-2,3,5,6-Tetrachloro-1,4-cyclohexanediol. beta-2,3,4,5,6-Pentachlorocyclohexanol + H2O <=> beta-2,3,5,6-Tetrachloro-1,4-cyclohexanediol + Hydrochloric acid (R07670, EC 3.8.1.5). Catalysed by haloalkane dehalogenase: dhaA, MTCTRI2_2331, MTCTRI2_1865.
  2,3,5-Trichlorodienelactone => 2,3,5-Trichloromaleylacetate. 2,3,5-Trichlorodienelactone + H2O <=> 2,3,5-Trichloromaleylacetate (R09136, EC 3.1.1.45). Catalysed by carboxymethylenebutenolidase: MTCTRI2_2092, MTCTRI2_2818.

The pathway described above: Chlorocyclohexane and chlorobenzene degradation - Mycobacterium tuberculosis CTRI-2
KEGG pathway mto00361
Class: Metabolism > Xenobiotics biodegradation and metabolism
